Transport, extracellular in Synechococcus sp. CC9311
Subsystem of KBase model GCF_000014585.1, a genome-scale metabolic model of Synechococcus sp. CC9311. It holds 3 reactions and 3 genes.
The model file names no subsystems; reactions are grouped by the subsystem or pathway that their identifiers have in BiGG, VMH, KEGG or MetaCyc, so a group may be only a fragment of its pathway.

reaction | equation | compartment | EC | gene rule | PMID
calcium transport in/out via proton antiporter | Ca2+ [cytosol] + H+ [extracellular space] <-> Ca2+ [extracellular space] + H+ [cytosol] | several | 2.A.19.-.- | SYNC_RS10490 | -
L-lactate reversible transport via proton symport | H+ [extracellular space] + L-Lactate [extracellular space] <-> H+ [cytosol] + L-Lactate [cytosol] | several | - | SYNC_RS01595 | -
D-mannose transport in via proton symport | H+ [extracellular space] + D-Mannose [extracellular space] <-> H+ [cytosol] + D-Mannose [cytosol] | several | - | SYNC_RS03705 | -

Genes: SYNC_RS10490, SYNC_RS01595, SYNC_RS03705